# Nitrogen cycle - Sphingobium yanoikuyae
KEGG pathway sya01310
Organism: Sphingobium yanoikuyae (Prokaryotes > Bacteria > Alphaproteobacteria > Sphingobium)
The steps and any description are KEGG's general ones. This genome's genes are matched to them by orthology.
Class: Pathway map

Assimilatory nitrate reduction, nitrate => ammonia (module M00531, complete in this genome)
Step 1: Nitrate => Nitrite. Nitrite + Acceptor + H2O <=> Nitrate + Reduced acceptor (R00798, EC 1.7.99.-). Catalysed by assimilatory nitrate reductase catalytic subunit: A6768_00280, A6768_06585.
Step 2: Nitrite => Ammonia. Ammonia + 3 NAD+ + 2 H2O <=> Nitrite + 3 NADH + 3 H+ (R00787, EC 1.7.1.4). Catalysed by nitrite reductase [NAD(P)H] small subunit: nirD (A6768_06580); nitrite reductase [NAD(P)H] large subunit: A6768_06575. Alternatively: Ammonia + 3 NADP+ + 2 H2O <=> Nitrite + 3 NADPH + 3 H+ (R00789, EC 1.7.1.4). Catalysed by nitrite reductase [NAD(P)H] small subunit: nirD; nitrite reductase [NAD(P)H] large subunit: A6768_06575.

Modules complete in this genome
- Assimilatory nitrate reduction, nitrate => ammonia (M00531)
